One subsystem of S82_minglc_871_04-11-2021 (andreas-wagner-uzh/community-assembly-2022), a genome-scale metabolic model of an organism or community that the file does not name: 775 reactions (part 1 of 3).
The model file names no subsystems; reactions are grouped by the subsystem or pathway that their identifiers have in BiGG, VMH, KEGG or MetaCyc, so a group may be only a fragment of its pathway.

reaction | equation | compartment | EC | gene rule | PMID
ijo1366_T_ECOLI_1392_14GLUCANtexi | 14glucan [extracellular space] => 14glucan [periplasm] | several | - | - | -
ijo1366_T_ECOLI_1393_14GLUCANabcpp | 14glucan [periplasm] + H2O [cytosol] + ATP [cytosol] => 14glucan [cytosol] + ADP [cytosol] + Phosphate [cytosol] + H+ [cytosol] | several | - | - | -
ijo1366_T_ECOLI_2034_SULFACtex | sulfac [extracellular space] <=> sulfac [periplasm] | several | - | - | -
ijo1366_T_ECOLI_1633_SULFACabcpp | H2O [cytosol] + ATP [cytosol] + sulfac [periplasm] => ADP [cytosol] + Phosphate [cytosol] + H+ [cytosol] + Sulfoacetate [cytosol] | several | - | - | -
ECOLI_1464_ACOLIPAtex_nottransport | acolipa [periplasm] => acolipa [extracellular space] | several | - | - | -
ijo1366_T_ECOLI_1935_MALDtex | D-Malate [extracellular space] <=> D-Malate [periplasm] | several | - | - | -
ijo1366_T_ECOLI_1367_MALDt2_2pp | 2 H+ [periplasm] + D-Malate [periplasm] => 2 H+ [cytosol] + mal-D [cytosol] | several | - | - | -
ijo1366_T_ECOLI_1818_GLYCAtex | Glycerate [extracellular space] <=> Glycerate [periplasm] | several | - | - | -
ijo1366_T_ECOLI_1819_GLYCAt2rpp | H+ [periplasm] + Glycerate [periplasm] <=> H+ [cytosol] + glyc-R [cytosol] | several | - | - | -
ijo1366_T_ECOLI_1544_CTBTabcpp | H2O [cytosol] + ATP [cytosol] + 4-(Trimethylammonio)but-2-enoate [periplasm] => ADP [cytosol] + Phosphate [cytosol] + H+ [cytosol] + 4-(Trimethylammonio)but-2-enoate [cytosol] | several | - | - | -
ijo1366_T_ECOLI_1677_CTBTt2rpp | H+ [periplasm] + 4-(Trimethylammonio)but-2-enoate [periplasm] <=> H+ [cytosol] + 4-(Trimethylammonio)but-2-enoate [cytosol] | several | - | - | -
ijo1366_T_ECOLI_1603_PA181abcpp | H2O [cytosol] + ATP [cytosol] + 1,2-dioctadec-11-enoyl-sn-glycerol 3-phosphate [cytosol] => ADP [cytosol] + Phosphate [cytosol] + H+ [cytosol] + pa181 [periplasm] | several | - | - | -
ijo1366_T_ECOLI_1693_DAMPtex | dAMP [extracellular space] <=> dAMP [periplasm] | several | - | - | -
ijo1366_T_ECOLI_1997_ORNtex | 2,5-Diaminopentanoate [extracellular space] <=> 2,5-Diaminopentanoate [periplasm] | several | - | - | -
ijo1366_T_ECOLI_1596_ORNabcpp | H2O [cytosol] + ATP [cytosol] + 2,5-Diaminopentanoate [periplasm] => ADP [cytosol] + Phosphate [cytosol] + H+ [cytosol] + orn [cytosol] | several | - | - | -
ijo1366_T_ECOLI_1996_PTRCORNt7pp | ptrc [periplasm] + orn [cytosol] <=> Putrescine [cytosol] + 2,5-Diaminopentanoate [periplasm] | several | - | - | -
ijo1366_T_ECOLI_1510_ARGORNt7pp | arg-L [periplasm] + orn [cytosol] <=> L-Arginine [cytosol] + 2,5-Diaminopentanoate [periplasm] | several | - | - | -
ijo1366_T_ECOLI_1507_ARGt3pp | L-Arginine [cytosol] + H+ [periplasm] => arg-L [periplasm] + H+ [cytosol] | several | - | - | -
ijo1366_T_ECOLI_1508_ARGtex | arg-L [extracellular space] <=> arg-L [periplasm] | several | - | - | -
ijo1366_T_ECOLI_1509_ARGabcpp | H2O [cytosol] + ATP [cytosol] + arg-L [periplasm] => ADP [cytosol] + Phosphate [cytosol] + L-Arginine [cytosol] + H+ [cytosol] | several | - | - | -
ijo1366_T_ECOLI_1476_ARGAGMt7pp | arg-L [periplasm] + agm [cytosol] <=> L-Arginine [cytosol] + agm [periplasm] | several | - | - | -
ijo1366_T_ECOLI_1477_AGMtex | agm [extracellular space] <=> agm [periplasm] | several | - | - | -
ijo1366_T_ECOLI_1763_FUMtex | Fumarate [extracellular space] <=> Fumarate [periplasm] | several | - | - | -
ijo1366_T_ECOLI_1764_FUMt2_2pp | 2 H+ [periplasm] + Fumarate [periplasm] => 2 H+ [cytosol] + fum [cytosol] | several | - | - | -
T_ECOLI_1766_SUCFUMtpp | Succinate [cytosol] + Fumarate [periplasm] <=> succ [periplasm] + fum [cytosol] | several | - | - | -
ijo1366_T_ECOLI_2032_SUCCtex | Succinate [extracellular space] <=> succ [periplasm] | several | - | - | -
ijo1366_T_ECOLI_1373_SUCCt2_2pp | succ [periplasm] + 2 H+ [periplasm] => Succinate [cytosol] + 2 H+ [cytosol] | several | - | - | -
ijo1366_T_ECOLI_2031_TARTRt7pp | Succinate [cytosol] + tartr-L [periplasm] <=> succ [periplasm] + tartr-L [cytosol] | several | - | - | -
ijo1366_T_ECOLI_1377_SUCCt2_3pp | succ [periplasm] + 3 H+ [periplasm] => Succinate [cytosol] + 3 H+ [cytosol] | several | - | - | -
ijo1366_T_ECOLI_1879_SUCCt3pp | Succinate [cytosol] + H+ [periplasm] => succ [periplasm] + H+ [cytosol] | several | - | - | -
ijo1366_T_ECOLI_1658_CITt7pp | Succinate [cytosol] + cit [periplasm] => succ [periplasm] + Citrate [cytosol] | several | - | - | -
Citrate transport out via proton antiport (periplasm) | H+ [periplasm] + Citrate [cytosol] => H+ [cytosol] + cit [periplasm] | several | - | - | -
ijo1366_T_ECOLI_1657_CITtex | cit [extracellular space] <=> cit [periplasm] | several | - | - | -
ijo1366_T_ECOLI_1765_FUMt2_3pp | 3 H+ [periplasm] + Fumarate [periplasm] => 3 H+ [cytosol] + fum [cytosol] | several | - | - | -
ijo1366_T_ECOLI_1940_MALTPTtexi | maltpt [extracellular space] => maltpt [periplasm] | several | - | - | -
ijo1366_T_ECOLI_1584_MALTPTabcpp | H2O [cytosol] + ATP [cytosol] + maltpt [periplasm] => ADP [cytosol] + Phosphate [cytosol] + H+ [cytosol] + Maltopentaose [cytosol] | several | - | - | -
ijo1366_T_ECOLI_1410_2AGPE181tipp | 2agpe181 [periplasm] => 2-Acyl-sn-glycero-3-phosphoethanolamine (n-C18:1) [cytosol] | several | - | - | -
ijo1366_T_ECOLI_1426_2AGPA160tipp | 2hdecg3p [periplasm] => 2-hexadecanoyl-sn-glycerol 3-phosphate [cytosol] | several | - | - | -
ijo1366_T_ECOLI_2022_SBTtex | Sorbitol [extracellular space] <=> Sorbitol [periplasm] | several | - | - | -
ijo1366_T_ECOLI_2001_SBTptspp | Phosphoenolpyruvate [cytosol] + Sorbitol [periplasm] => Pyruvate [cytosol] + sbt6p [cytosol] | several | - | - | -
ijo1366_T_ECOLI_1874_PYRt2rpp | pyr [periplasm] + H+ [periplasm] <=> Pyruvate [cytosol] + H+ [cytosol] | several | - | - | -
ijo1366_T_ECOLI_2009_PPALtpp | Propanal [cytosol] <=> Propanal [periplasm] | several | - | - | -
ijo1366_T_ECOLI_2010_PPALtex | ppal [extracellular space] <=> Propanal [periplasm] | several | - | - | -
ijo1366_T_ECOLI_2014_PROGLYtex | progly [extracellular space] <=> progly [periplasm] | several | - | - | -
ijo1366_T_ECOLI_1628_PROGLYabcpp | H2O [cytosol] + ATP [cytosol] + progly [periplasm] => ADP [cytosol] + Phosphate [cytosol] + H+ [cytosol] + L-Prolinylglycine [cytosol] | several | - | - | -
ijo1366_T_ECOLI_1737_FE3DCITtonex | H+ [periplasm] + fe3dcit [extracellular space] => H+ [cytosol] + fe3dcit [periplasm] | several | - | - | -
ijo1366_T_ECOLI_1553_FE3DCITabcpp | H2O [cytosol] + ATP [cytosol] + fe3dcit [periplasm] => ADP [cytosol] + Phosphate [cytosol] + H+ [cytosol] + 2 Citrate [cytosol] + fe3 [cytosol] | several | - | - | -
ijo1366_T_ECOLI_2064_UREAtex | urea [extracellular space] <=> urea [periplasm] | several | - | - | -
ijo1366_T_ECOLI_2065_UREAtpp | urea [periplasm] <=> urea [cytosol] | several | - | - | -
ijo1366_T_ECOLI_1998_OROTtex | orot [extracellular space] <=> orot [periplasm] | several | - | - | -
ijo1366_T_ECOLI_1372_OROTt2_2pp | 2 H+ [periplasm] + orot [periplasm] => 2 H+ [cytosol] + orot [cytosol] | several | - | - | -
ijo1366_T_ECOLI_1460_ACMUMtex | acmum [extracellular space] => acmum [periplasm] | several | - | - | -
ijo1366_T_ECOLI_1461_ACMUMptspp | Phosphoenolpyruvate [cytosol] + acmum [periplasm] => Pyruvate [cytosol] + N-acetylmuramate 6-phosphate [cytosol] | several | - | - | -
ijo1366_T_ECOLI_1929_LCTStex | lcts [extracellular space] <=> LACT [periplasm] | several | - | - | -
ijo1366_T_ECOLI_1853_LCTStpp | H+ [periplasm] + LACT [periplasm] <=> H+ [cytosol] + LACT [cytosol] | several | - | - | -
ijo1366_T_ECOLI_1852_LCTSt3ipp | H+ [periplasm] + LACT [cytosol] => H+ [cytosol] + LACT [periplasm] | several | - | - | -
ijo1366_T_ECOLI_1903_H2St1pp | H2S [cytosol] => h2s [periplasm] | several | - | - | -
ijo1366_T_ECOLI_1904_H2Stex | h2s [extracellular space] <=> h2s [periplasm] | several | - | - | -
ijo1366_T_ECOLI_1957_MMETtex | mmet [extracellular space] <=> mmet [periplasm] | several | - | - | -
ijo1366_T_ECOLI_1860_MMETt2pp | H+ [periplasm] + mmet [periplasm] => H+ [cytosol] + mmet [cytosol] | several | - | - | -
ijo1366_T_ECOLI_1947_MANGLYCtex | manglyc [extracellular space] <=> manglyc [periplasm] | several | - | - | -
ijo1366_T_ECOLI_1948_MANGLYCptspp | Phosphoenolpyruvate [cytosol] + manglyc [periplasm] => Pyruvate [cytosol] + 2(alpha-D-Mannosyl-6-phosphate)-D-glycerate [cytosol] | several | - | - | -
ijo1366_T_ECOLI_1761_FUCtex | fuc-L [extracellular space] <=> fuc-L [periplasm] | several | - | - | -
ijo1366_T_ECOLI_1762_FUCtpp | H+ [periplasm] + fuc-L [periplasm] <=> H+ [cytosol] + fuc-L [cytosol] | several | - | - | -
ijo1366_T_ECOLI_1800_GLCNtex | glcn [extracellular space] <=> glcn [periplasm] | several | - | - | -
ijo1366_T_ECOLI_1801_GLCNt2rpp | H+ [periplasm] + glcn [periplasm] <=> H+ [cytosol] + glcn [cytosol] | several | - | - | -
ijo1366_T_ECOLI_2033_SUCRtex | sucr [extracellular space] <=> sucr [periplasm] | several | - | - | -
ijo1366_T_ECOLI_2002_SUCptspp | Phosphoenolpyruvate [cytosol] + sucr [periplasm] => Pyruvate [cytosol] + suc6p [cytosol] | several | - | - | -
ijo1366_T_ECOLI_1543_CRNabcpp | H2O [cytosol] + ATP [cytosol] + crn [periplasm] => ADP [cytosol] + Phosphate [cytosol] + H+ [cytosol] + crn [cytosol] | several | - | - | -
ijo1366_T_ECOLI_1674_CRNt2rpp | H+ [periplasm] + crn [periplasm] <=> H+ [cytosol] + crn [cytosol] | several | - | - | -
ijo1366_T_ECOLI_2007_PNTOtex | pnto-R [extracellular space] <=> pnto-R [periplasm] | several | - | - | -
ijo1366_T_ECOLI_1969_PNTOt4pp | pnto-R [periplasm] + na1 [periplasm] => pnto-R [cytosol] + na1 [cytosol] | several | - | - | -
ijo1366_T_ECOLI_1864_NAt3pp | H+ [periplasm] + na1 [cytosol] => H+ [cytosol] + na1 [periplasm] | several | - | - | -
ijo1366_T_ECOLI_1813_GLYt4pp | gly [periplasm] + na1 [periplasm] => Glycine [cytosol] + na1 [cytosol] | several | - | - | -
ijo1366_GLYt2pp_copy2 | gly [periplasm] + H+ [periplasm] <=> Glycine [cytosol] + H+ [cytosol] | several | - | - | -
ijo1366_T_ECOLI_1369_NAt3_2pp | 2 H+ [periplasm] + na1 [cytosol] => 2 H+ [cytosol] + na1 [periplasm] | several | - | - | -
ijo1366_T_ECOLI_1810_GLUt4pp | glu-L [periplasm] + na1 [periplasm] => L-Glutamate [cytosol] + na1 [cytosol] | several | - | - | -
ijo1366_T_ECOLI_1809_GLUt2rpp | glu-L [periplasm] + H+ [periplasm] <=> L-Glutamate [cytosol] + H+ [cytosol] | several | - | - | -
ijo1366_T_ECOLI_1440_GLUABUTt7pp | glu-L [periplasm] + 4abut [cytosol] <=> L-Glutamate [cytosol] + 4abut [periplasm] | several | - | - | -
ijo1366_T_ECOLI_1442_ABUTt2pp | H+ [periplasm] + 4abut [periplasm] => H+ [cytosol] + 4abut [cytosol] | several | - | - | -
ijo1366_T_ECOLI_1441_ABUTtex | 4abut [extracellular space] <=> 4abut [periplasm] | several | - | - | -
ijo1366_T_ECOLI_1375_NAt3_1p5pp | 3 H+ [periplasm] + 2 na1 [cytosol] => 3 H+ [cytosol] + 2 na1 [periplasm] | several | - | - | -
ijo1366_T_ECOLI_1972_SERt4pp | ser-L [periplasm] + na1 [periplasm] => L-Serine [cytosol] + na1 [cytosol] | several | - | - | -
ijo1366_T_ECOLI_1877_SERt2rpp | ser-L [periplasm] + H+ [periplasm] <=> L-Serine [cytosol] + H+ [cytosol] | several | - | - | -
ijo1366_T_ECOLI_1647_CAt6pp | Ca2+ [cytosol] + na1 [periplasm] <=> ca2 [periplasm] + na1 [cytosol] | several | - | - | -
ijo1366_T_ECOLI_1648_CA2tex | ca2 [extracellular space] <=> ca2 [periplasm] | several | - | - | -
ijo1366_T_ECOLI_1448_ACt4pp | ac [periplasm] + na1 [periplasm] => Acetate [cytosol] + na1 [cytosol] | several | - | - | -
ijo1366_T_ECOLI_1447_ACt2rpp | ac [periplasm] + H+ [periplasm] <=> Acetate [cytosol] + H+ [cytosol] | several | - | - | -
ijo1366_T_ECOLI_1827_GLYCLTt4pp | glyclt [periplasm] + na1 [periplasm] => glyclt [cytosol] + na1 [cytosol] | several | - | - | -
ijo1366_T_ECOLI_1826_GLYCLTt2rpp | H+ [periplasm] + glyclt [periplasm] <=> H+ [cytosol] + glyclt [cytosol] | several | - | - | -
ijo1366_T_ECOLI_1971_PROt4pp | pro-L [periplasm] + na1 [periplasm] => L-Proline [cytosol] + na1 [cytosol] | several | - | - | -
ijo1366_T_ECOLI_1871_PROt2rpp | H+ [periplasm] + pro-L [periplasm] <=> H+ [cytosol] + L-Proline [cytosol] | several | - | - | -
ijo1366_T_ECOLI_1970_PPAt4pp | ppa [periplasm] + na1 [periplasm] => ppa [cytosol] + na1 [cytosol] | several | - | - | -
ijo1366_T_ECOLI_1973_THRt4pp | thr-L [periplasm] + na1 [periplasm] => L-Threonine [cytosol] + na1 [cytosol] | several | - | - | -
ijo1366_T_ECOLI_1880_THRt2pp | H+ [periplasm] + L-Threonine [cytosol] => H+ [cytosol] + thr-L [periplasm] | several | - | - | -
ijo1366_T_ECOLI_1636_THRabcpp | H2O [cytosol] + ATP [cytosol] + thr-L [periplasm] => ADP [cytosol] + Phosphate [cytosol] + H+ [cytosol] + L-Threonine [cytosol] | several | - | - | -
ijo1366_T_ECOLI_1881_THRt2rpp | H+ [periplasm] + thr-L [periplasm] <=> H+ [cytosol] + L-Threonine [cytosol] | several | - | - | -
ijo1366_T_ECOLI_2039_THRtex | thr-L [extracellular space] <=> thr-L [periplasm] | several | - | - | -
ijo1366_T_ECOLI_1918_INOSTt4pp | inost [periplasm] + na1 [periplasm] => inost [cytosol] + na1 [cytosol] | several | - | - | -
ijo1366_T_ECOLI_1487_ALAt4pp | L-Alanine [periplasm] + na1 [periplasm] => L-Alanine [cytosol] + na1 [cytosol] | several | - | - | -
ijo1366_ALAt2pp_copy2 | L-Alanine [periplasm] + H+ [periplasm] <=> L-Alanine [cytosol] + H+ [cytosol] | several | - | - | -
ijo1366_T_ECOLI_1806_GLCUR1Ptex | glcur1p [extracellular space] <=> glcur1p [periplasm] | several | - | - | -
ijo1366_T_ECOLI_1785_GALTtex | galt [extracellular space] <=> galt [periplasm] | several | - | - | -
ijo1366_T_ECOLI_1786_GALTptspp | Phosphoenolpyruvate [cytosol] + galt [periplasm] => Pyruvate [cytosol] + galt1p [cytosol] | several | - | - | -
ijo1366_T_ECOLI_1772_G3PStex | g3ps [extracellular space] <=> g3ps [periplasm] | several | - | - | -
ijo1366_T_ECOLI_1563_G3PSabcpp | H2O [cytosol] + ATP [cytosol] + g3ps [periplasm] => ADP [cytosol] + Phosphate [cytosol] + H+ [cytosol] + g3ps [cytosol] | several | - | - | -
T_ECOLI_254_DM_4HBA | 4hba [cytosol] => 4hba [extracellular space] | several | - | - | -
ijo1366_T_ECOLI_1615_PG161abcpp | H2O [cytosol] + ATP [cytosol] + Phosphatidylglycerol (dihexadec-9-enoyl, n-C16:1) [cytosol] => ADP [cytosol] + Phosphate [cytosol] + H+ [cytosol] + pg161 [periplasm] | several | - | - | -
ijo1366_T_ECOLI_1457_ACGAM1Ptex | acgam1p [extracellular space] <=> acgam1p [periplasm] | several | - | - | -
ijo1366_T_ECOLI_2074_Zn2tex | zn2 [extracellular space] <=> Zn2+ [periplasm] | several | - | - | -
ijo1366_T_ECOLI_1642_ZNabcpp | H2O [cytosol] + ATP [cytosol] + Zn2+ [periplasm] => ADP [cytosol] + Phosphate [cytosol] + Zn2+ [cytosol] + H+ [cytosol] | several | - | - | -
ijo1366_T_ECOLI_1896_ZN2t3pp | Zn2+ [cytosol] + H+ [periplasm] => Zn2+ [periplasm] + H+ [cytosol] | several | - | - | -
ijo1366_T_ECOLI_2075_ZN2tpp | Zn2+ [periplasm] => Zn2+ [cytosol] | several | - | - | -
ijo1366_T_ECOLI_1641_ZN2abcpp | H2O [cytosol] + ATP [cytosol] + Zn2+ [cytosol] => ADP [cytosol] + Phosphate [cytosol] + Zn2+ [periplasm] + H+ [cytosol] | several | - | - | -
ijo1366_T_ECOLI_1723_ETHAtex | etha [extracellular space] <=> etha [periplasm] | several | - | - | -
ijo1366_T_ECOLI_1724_ETHAt2pp | H+ [periplasm] + etha [periplasm] => H+ [cytosol] + etha [cytosol] | several | - | - | -
ijo1366_T_ECOLI_1598_PA140abcpp | H2O [cytosol] + ATP [cytosol] + 1,2-ditetradecanoyl-sn-glycerol 3-phosphate [cytosol] => ADP [cytosol] + Phosphate [cytosol] + H+ [cytosol] + pa140 [periplasm] | several | - | - | -
ijo1366_T_ECOLI_1414_2AGPG160tipp | 2agpg160 [periplasm] => 2-Acyl-sn-glycero-3-phosphoglycerol (n-C16:0) [cytosol] | several | - | - | -
ijo1366_T_ECOLI_1455_ACGAtex | acgam [extracellular space] <=> acgam [periplasm] | several | - | - | -
ijo1366_T_ECOLI_1456_ACGAptspp | Phosphoenolpyruvate [cytosol] + acgam [periplasm] => Pyruvate [cytosol] + acgam6p [cytosol] | several | - | - | -
ijo1366_T_ECOLI_1725_ETHSO3tex | ethso3 [extracellular space] <=> ethso3 [periplasm] | several | - | - | -
ijo1366_T_ECOLI_1550_ETHSO3abcpp | H2O [cytosol] + ATP [cytosol] + ethso3 [periplasm] => ADP [cytosol] + Phosphate [cytosol] + H+ [cytosol] + Ethanesulfonate [cytosol] | several | - | - | -
ijo1366_T_ECOLI_1750_FORtex | for [extracellular space] <=> for [periplasm] | several | - | - | -
ECOLI_1752_FDH4pp_nottransport | for [periplasm] + 2 H+ [cytosol] + Q [cytosol] => CO2 [cytosol] + H+ [periplasm] + QH2 [cytosol] | several | - | - | -
ijo1366_ECOLI_1987_NO3R1bpp_nottransport | Nitrate [periplasm] + QH2 [cytosol] => H2O [periplasm] + Nitrite [periplasm] + Q [cytosol] | several | - | - | -
ijo1366_T_ECOLI_1366_NTRIR4pp | 2 H+ [periplasm] + Nitrite [periplasm] + 3 Menaquinol [cytosol] => 2 H2O [periplasm] + 3 mql7 [cytosol] + nh4 [periplasm] | several | - | - | -
ijo1366_T_ECOLI_1360_HYD2pp | 2 H+ [cytosol] + H2 [cytosol] + mql7 [cytosol] => 2 H+ [periplasm] + Menaquinol [cytosol] | several | - | - | -
ijo1366_ECOLI_1709_DMSOR1pp_nottransport | Menaquinol [cytosol] + DMSO [periplasm] => H2O [periplasm] + Methyl sulfide [periplasm] + mql7 [cytosol] | several | - | - | -
ijo1366_T_ECOLI_1707_DMStex | dms [extracellular space] <=> Methyl sulfide [periplasm] | several | - | - | -
ijo1366_T_ECOLI_1379_NADH17pp | NADH [cytosol] + 4 H+ [cytosol] + mql7 [cytosol] => NAD [cytosol] + 3 H+ [periplasm] + Menaquinol [cytosol] | several | - | - | -
ijo1366_ECOLI_1963_NO3R2bpp_nottransport | Nitrate [periplasm] + Menaquinol [cytosol] => H2O [periplasm] + Nitrite [periplasm] + mql7 [cytosol] | several | - | - | -
ijo1366_T_ECOLI_1866_NO2t2rpp | H+ [periplasm] + Nitrite [periplasm] <=> H+ [cytosol] + no2 [cytosol] | several | - | - | -
ijo1366_T_ECOLI_1984_NO3t7pp | no2 [cytosol] + Nitrate [periplasm] => Nitrite [periplasm] + no3 [cytosol] | several | - | - | -
ijo1366_T_ECOLI_1371_NTRIR3pp | 2 H+ [periplasm] + Nitrite [periplasm] + 3 QH2 [cytosol] => 2 H2O [periplasm] + 3 Q [cytosol] + nh4 [periplasm] | several | - | - | -
ijo1366_ECOLI_1798_GLCDpp_nottransport | H2O [periplasm] + glc-D [periplasm] + Q [cytosol] => H+ [periplasm] + glcn [periplasm] + QH2 [cytosol] | several | - | - | -
ijo1366_T_ECOLI_1378_CYTBO3_4pp | 0.5 O2 [cytosol] + 4 H+ [cytosol] + QH2 [cytosol] => H2O [cytosol] + 4 H+ [periplasm] + Q [cytosol] | several | - | - | -
ijo1366_T_ECOLI_1380_NADH16pp | NADH [cytosol] + 4 H+ [cytosol] + Q [cytosol] => NAD [cytosol] + 3 H+ [periplasm] + QH2 [cytosol] | several | - | - | -
ijo1366_T_ECOLI_1365_NO3R1pp | 2 H+ [cytosol] + no3 [cytosol] + QH2 [cytosol] => H2O [cytosol] + 2 H+ [periplasm] + no2 [cytosol] + Q [cytosol] | several | - | - | -
ijo1366_T_ECOLI_1361_HYD1pp | 2 H+ [cytosol] + H2 [cytosol] + Q [cytosol] => 2 H+ [periplasm] + QH2 [cytosol] | several | - | - | -
ijo1366_T_ECOLI_1359_CYTBDpp | 0.5 O2 [cytosol] + 2 H+ [cytosol] + QH2 [cytosol] => H2O [cytosol] + 2 H+ [periplasm] + Q [cytosol] | several | - | - | -
Formate dehydrogenase (quinone-8) (periplasm) | for [periplasm] + 2 H+ [cytosol] + Q [cytosol] => co2 [periplasm] + H+ [periplasm] + QH2 [cytosol] | several | - | - | -
ijo1366_T_ECOLI_1985_NO2tex | no2 [extracellular space] <=> Nitrite [periplasm] | several | - | - | -
ijo1366_T_ECOLI_1364_NO3R2pp | 2 H+ [cytosol] + no3 [cytosol] + Menaquinol [cytosol] => H2O [cytosol] + 2 H+ [periplasm] + no2 [cytosol] + mql7 [cytosol] | several | - | - | -
ECOLI_1751_FDH5pp_nottransport | for [periplasm] + 2 H+ [cytosol] + mql7 [cytosol] => CO2 [cytosol] + H+ [periplasm] + Menaquinol [cytosol] | several | - | - | -
ijo1366_T_ECOLI_1363_CYTBD2pp | 0.5 O2 [cytosol] + 2 H+ [cytosol] + Menaquinol [cytosol] => H2O [cytosol] + 2 H+ [periplasm] + mql7 [cytosol] | several | - | - | -
Formate Dehydrogenase (menaquinone-8) (periplasm) | for [periplasm] + 2 H+ [cytosol] + mql7 [cytosol] => co2 [periplasm] + H+ [periplasm] + Menaquinol [cytosol] | several | - | - | -
ijo1366_ECOLI_1863_TMAOR1pp_nottransport | H+ [periplasm] + tmao [periplasm] + Menaquinol [cytosol] => H2O [periplasm] + tma [periplasm] + mql7 [cytosol] | several | - | - | -
ijo1366_T_ECOLI_2043_TMAtex | tma [extracellular space] <=> tma [periplasm] | several | - | - | -
ijo1366_T_ECOLI_1753_FORt2pp | for [periplasm] + H+ [periplasm] => for [cytosol] + H+ [cytosol] | several | - | - | -
ijo1366_T_ECOLI_1749_FORtppi | for [cytosol] => for [periplasm] | several | - | - | -
ijo1366_T_ECOLI_1823_GLYC3Ptex | glyc3p [extracellular space] <=> glyc3p [periplasm] | several | - | - | -
ijo1366_T_ECOLI_1569_GLYC3Pabcpp | H2O [cytosol] + ATP [cytosol] + glyc3p [periplasm] => ADP [cytosol] + Phosphate [cytosol] + H+ [cytosol] + Glycerol-3-phosphate [cytosol] | several | - | - | -
ijo1366_T_ECOLI_1824_GLYC3Pt6pp | Phosphate [cytosol] + glyc3p [periplasm] => Phosphate [periplasm] + Glycerol-3-phosphate [cytosol] | several | - | - | -
ijo1366_T_ECOLI_1976_NH4tex | nh4 [extracellular space] <=> nh4 [periplasm] | several | - | - | -
ijo1366_T_ECOLI_1730_FALDtex | fald [extracellular space] <=> fald [periplasm] | several | - | - | -
ijo1366_T_ECOLI_1731_FALDtpp | fald [periplasm] <=> Formaldehyde [cytosol] | several | - | - | -
ijo1366_T_ECOLI_2016_PSERtex | pser-L [extracellular space] <=> pser-L [periplasm] | several | - | - | -
ijo1366_T_ECOLI_1936_MALtex | mal-L [extracellular space] <=> mal-L [periplasm] | several | - | - | -
ijo1366_T_ECOLI_1376_MALt2_3pp | 3 H+ [periplasm] + mal-L [periplasm] => 3 H+ [cytosol] + L-Malate [cytosol] | several | - | - | -
L-malate transport out via proton antiport (periplasm) | H+ [periplasm] + L-Malate [cytosol] => H+ [cytosol] + mal-L [periplasm] | several | - | - | -
ijo1366_T_ECOLI_1368_MALt2_2pp | 2 H+ [periplasm] + mal-L [periplasm] => 2 H+ [cytosol] + L-Malate [cytosol] | several | - | - | -
ijo1366_T_ECOLI_1650_CBL1tonex | H+ [periplasm] + cbl1 [extracellular space] => H+ [cytosol] + cbl1 [periplasm] | several | - | - | -
ijo1366_T_ECOLI_1525_CBL1abcpp | H2O [cytosol] + ATP [cytosol] + cbl1 [periplasm] => ADP [cytosol] + Phosphate [cytosol] + H+ [cytosol] + cbl1 [cytosol] | several | - | - | -
ijo1366_T_ECOLI_1687_CYStex | cys-L [extracellular space] <=> cys-L [periplasm] | several | - | - | -
ijo1366_T_ECOLI_1549_CYSabcpp | H2O [cytosol] + ATP [cytosol] + cys-L [periplasm] => ADP [cytosol] + Phosphate [cytosol] + H+ [cytosol] + L-Cysteine [cytosol] | several | - | - | -
ijo1366_T_ECOLI_1548_CYSabc2pp | H2O [cytosol] + ATP [cytosol] + L-Cysteine [cytosol] => ADP [cytosol] + Phosphate [cytosol] + H+ [cytosol] + cys-L [periplasm] | several | - | - | -
ijo1366_T_ECOLI_1686_CYStpp | L-Cysteine [cytosol] => cys-L [periplasm] | several | - | - | -
T_ECOLI_1739_FE3HOXUtex | H+ [periplasm] + fe3hox-un [cytosol] => H+ [cytosol] + fe3hox-un [periplasm] | several | - | - | -
T_ECOLI_1740_FE3HOXUtpp | H+ [periplasm] + fe3hox-un [periplasm] => H+ [cytosol] + fe3hox-un [extracellular space] | several | - | - | -
Fe(III)hydroxamate unloaded secretion (extracellular) | H+ [periplasm] + fe3hox-un [periplasm] => H+ [cytosol] + fe3hox-un [extracellular space] | several | - | - | -
ijo1366_T_ECOLI_1779_GALCTtex | galct-D [extracellular space] <=> galct-D [periplasm] | several | - | - | -
ijo1366_T_ECOLI_1780_GALCTt2rpp | H+ [periplasm] + galct-D [periplasm] <=> H+ [cytosol] + galct-D [cytosol] | several | - | - | -
ijo1366_T_ECOLI_1685_CYSDtex | cys-D [extracellular space] <=> D-Cysteine [periplasm] | several | - | - | -
ijo1366_T_ECOLI_1547_CYSDabcpp | H2O [cytosol] + ATP [cytosol] + D-Cysteine [periplasm] => ADP [cytosol] + Phosphate [cytosol] + H+ [cytosol] + D-Cysteine [cytosol] | several | - | - | -
ijo1366_T_ECOLI_1828_GMPtex | gmp [extracellular space] <=> gmp [periplasm] | several | - | - | -
ijo1366_T_ECOLI_1775_GALBDtex | gal-bD [extracellular space] <=> gal-bD [periplasm] | several | - | - | -
ijo1366_T_ECOLI_1604_PE120abcpp | H2O [cytosol] + ATP [cytosol] + Phosphatidylethanolamine (didodecanoyl, n-C12:0) [cytosol] => ADP [cytosol] + Phosphate [cytosol] + H+ [cytosol] + pe120 [periplasm] | several | - | - | -
ijo1366_T_ECOLI_1662_CO2tpp | co2 [periplasm] <=> CO2 [cytosol] | several | - | - | -
ijo1366_T_ECOLI_2070_XMPtex | xmp [extracellular space] <=> xmp [periplasm] | several | - | - | -
ijo1366_T_ECOLI_1387_12DGR181tipp | 12dgr181 [periplasm] => 1,2-Diacyl-sn-glycerol (dioctadec-11-enoyl, n-C18:1) [cytosol] | several | - | - | -
ijo1366_T_ECOLI_1425_2AGPA161tipp | 2hdec9eg3p [periplasm] => 2-hexadec-9-enoyl-sn-glycerol 3-phosphate [cytosol] | several | - | - | -
ijo1366_T_ECOLI_2018_PYRtex | Pyruvate [extracellular space] <=> pyr [periplasm] | several | - | - | -
ijo1366_T_ECOLI_2046_TRPtex | trp-L [extracellular space] <=> trp-L [periplasm] | several | - | - | -
ijo1366_T_ECOLI_1885_TRPt2rpp | trp-L [periplasm] + H+ [periplasm] <=> L-Tryptophan [cytosol] + H+ [cytosol] | several | - | - | -
ijo1366_T_ECOLI_2015_PSCLYStex | psclys [extracellular space] <=> psclys [periplasm] | several | - | - | -
ijo1366_T_ECOLI_1872_PSCLYSt2pp | H+ [periplasm] + psclys [periplasm] => H+ [cytosol] + Psicoselysine [cytosol] | several | - | - | -
ijo1366_T_ECOLI_1413_2AGPG141tipp | 2agpg141 [periplasm] => 2-Acyl-sn-glycero-3-phosphoglycerol (n-C14:1) [cytosol] | several | - | - | -
ijo1366_ECOLI_1497_AGM3Pt2pp_nottransport | H+ [periplasm] + anhgm3p [periplasm] => H+ [cytosol] + N-Acetyl-D-glucosamine(anhydrous)N-Acetylmuramyl-tripeptide [cytosol] | several | - | - | -
ijo1366_T_ECOLI_1390_12PPDStex | 12ppd-S [extracellular space] <=> 12ppd-S [periplasm] | several | - | - | -
ijo1366_T_ECOLI_1391_12PPDStpp | 12ppd-S [periplasm] <=> 12ppd-S [cytosol] | several | - | - | -
ijo1366_T_ECOLI_2023_DSERtex | ser-D [extracellular space] <=> ser-D [periplasm] | several | - | - | -
ijo1366_T_ECOLI_1876_DSERt2pp | H+ [periplasm] + ser-D [periplasm] => H+ [cytosol] + ser-D [cytosol] | several | - | - | -
ijo1366_T_ECOLI_1622_PGP161abcpp | H2O [cytosol] + ATP [cytosol] + Phosphatidylglycerophosphate (dihexadec-9-enoyl, n-C16:1) [cytosol] => ADP [cytosol] + Phosphate [cytosol] + H+ [cytosol] + pgp161 [periplasm] | several | - | - | -
ijo1366_T_ECOLI_1776_GALtex | gal [extracellular space] <=> gal [periplasm] | several | - | - | -
ijo1366_T_ECOLI_1564_GALabcpp | H2O [cytosol] + ATP [cytosol] + gal [periplasm] => ADP [cytosol] + Phosphate [cytosol] + H+ [cytosol] + gal [cytosol] | several | - | - | -
ijo1366_T_ECOLI_1777_GALt2pp | H+ [periplasm] + gal [periplasm] => H+ [cytosol] + gal [cytosol] | several | - | - | -
ijo1366_T_ECOLI_1433_3CMPtex | 3'-CMP [extracellular space] <=> 3cmp [periplasm] | several | - | - | -
ijo1366_T_ECOLI_1655_CHLtex | chol [extracellular space] <=> chol [periplasm] | several | - | - | -
ijo1366_T_ECOLI_1528_CHLabcpp | H2O [cytosol] + ATP [cytosol] + chol [periplasm] => ADP [cytosol] + Phosphate [cytosol] + H+ [cytosol] + chol [cytosol] | several | - | - | -
ijo1366_T_ECOLI_1656_CHLt2pp | H+ [periplasm] + chol [periplasm] => H+ [cytosol] + chol [cytosol] | several | - | - | -
ijo1366_T_ECOLI_1927_4PEPTtex | LalaDgluMdapDala [extracellular space] <=> LalaDgluMdapDala [periplasm] | several | - | - | -
ijo1366_ECOLI_1928_4PEPTabcpp_nottransport | H2O [cytosol] + ATP [cytosol] + LalaDgluMdapDala [periplasm] => ADP [cytosol] + Phosphate [cytosol] + H+ [cytosol] + L-alanine-D-glutamate-meso-2,6-diaminoheptanedioate-D-alanine [cytosol] | several | - | - | -
ijo1366_T_ECOLI_1453_ACGALtex | acgal [extracellular space] <=> acgal [periplasm] | several | - | - | -
ijo1366_T_ECOLI_1978_NI2tex | ni2 [extracellular space] <=> ni2 [periplasm] | several | - | - | -
ijo1366_T_ECOLI_1595_NI2uabcpp | H2O [cytosol] + ATP [cytosol] + ni2 [periplasm] => ADP [cytosol] + Phosphate [cytosol] + H+ [cytosol] + ni2 [cytosol] | several | - | - | -
ijo1366_T_ECOLI_1594_NI2abcpp | H2O [cytosol] + ATP [cytosol] + ni2 [cytosol] => ADP [cytosol] + Phosphate [cytosol] + H+ [cytosol] + ni2 [periplasm] | several | - | - | -
ijo1366_T_ECOLI_1979_NI2tpp | ni2 [periplasm] => ni2 [cytosol] | several | - | - | -
ijo1366_T_ECOLI_1865_NI2t3pp | H+ [periplasm] + ni2 [cytosol] => H+ [cytosol] + ni2 [periplasm] | several | - | - | -
ijo1366_T_ECOLI_1726_ETOHtex | etoh [extracellular space] <=> etoh [periplasm] | several | - | - | -
T_ECOLI_1727_ETOHt2rpp | H+ [periplasm] + etoh [periplasm] <=> H+ [cytosol] + etoh [cytosol] | several | - | - | -
Ethanol reversible transport via diffusion (periplasm) | etoh [periplasm] <=> etoh [cytosol] | several | - | - | -
ijo1366_T_ECOLI_1398_23CGMPtex | 23cgmp [extracellular space] <=> 23cgmp [periplasm] | several | - | - | -
ijo1366_T_ECOLI_1597_PA120abcpp | H2O [cytosol] + ATP [cytosol] + 1,2-didodecanoyl-sn-glycerol 3-phosphate [cytosol] => ADP [cytosol] + Phosphate [cytosol] + H+ [cytosol] + pa120 [periplasm] | several | - | - | -
T_ECOLI_1115_DM_OXAM | oxam [cytosol] => oxam [extracellular space] | several | - | - | -
ijo1366_T_ECOLI_1612_PG140abcpp | H2O [cytosol] + ATP [cytosol] + Phosphatidylglycerol (ditetradecanoyl, n-C14:0) [cytosol] => ADP [cytosol] + Phosphate [cytosol] + H+ [cytosol] + pg140 [periplasm] | several | - | - | -
ijo1366_T_ECOLI_1458_ACMANAtex | acmana [extracellular space] <=> acmana [periplasm] | several | - | - | -
ijo1366_T_ECOLI_1459_ACMANAptspp | Phosphoenolpyruvate [cytosol] + acmana [periplasm] => Pyruvate [cytosol] + acmanap [cytosol] | several | - | - | -
ijo1366_T_ECOLI_1419_DDGLCNtex | 2ddglcn [extracellular space] <=> 2ddglcn [periplasm] | several | - | - | -
ijo1366_T_ECOLI_1420_DDGLCNt2rpp | H+ [periplasm] + 2ddglcn [periplasm] <=> H+ [cytosol] + 2ddglcn [cytosol] | several | - | - | -
ijo1366_T_ECOLI_1773_G6Ptex | g6p [extracellular space] <=> g6p [periplasm] | several | - | - | -
ijo1366_T_ECOLI_1774_G6Pt6_2pp | 2 Phosphate [cytosol] + g6p [periplasm] => 2 Phosphate [periplasm] + D-glucose-6-phosphate [cytosol] | several | - | - | -
ijo1366_T_ECOLI_1617_PG181abcpp | H2O [cytosol] + ATP [cytosol] + Phosphatidylglycerol (dioctadec-11-enoyl, n-C18:1) [cytosol] => ADP [cytosol] + Phosphate [cytosol] + H+ [cytosol] + pg181 [periplasm] | several | - | - | -
ijo1366_T_ECOLI_1990_O2tex | o2 [extracellular space] <=> O2 [periplasm] | several | - | - | -
ijo1366_T_ECOLI_1682_CYANtex | cyan [extracellular space] <=> cyan [periplasm] | several | - | - | -
ijo1366_T_ECOLI_1911_HYXNtex | hxan [extracellular space] <=> hxan [periplasm] | several | - | - | -
ijo1366_T_ECOLI_1912_HYXNtpp | hxan [periplasm] <=> HYXN [cytosol] | several | - | - | -
ijo1366_T_ECOLI_1451_ACALDtex | Acetaldehyde [extracellular space] <=> acald [periplasm] | several | - | - | -
ijo1366_T_ECOLI_1452_ACALDtpp | acald [periplasm] <=> Acetaldehyde [cytosol] | several | - | - | -
ijo1366_T_ECOLI_1606_PE141abcpp | H2O [cytosol] + ATP [cytosol] + Phosphatidylethanolamine (ditetradec-7-enoyl, n-C14:1) [cytosol] => ADP [cytosol] + Phosphate [cytosol] + H+ [cytosol] + pe141 [periplasm] | several | - | - | -
ijo1366_T_ECOLI_1683_CYNTtex | cynt [extracellular space] <=> cynt [periplasm] | several | - | - | -
ijo1366_T_ECOLI_1684_CYNTt2pp | H+ [periplasm] + cynt [periplasm] => H+ [cytosol] + cynt [cytosol] | several | - | - | -
ijo1366_T_ECOLI_1437_HPPPNtex | 3hpppn [extracellular space] <=> 3hpppn [periplasm] | several | - | - | -
ijo1366_T_ECOLI_1438_HPPPNt2rpp | 3hpppn [periplasm] + H+ [periplasm] <=> 3-(3-hydroxy-phenyl)propionate [cytosol] + H+ [cytosol] | several | - | - | -
ijo1366_T_ECOLI_1841_HOMt2pp | H+ [periplasm] + hom-L [cytosol] => H+ [cytosol] + hom-L [periplasm] | several | - | - | -
ijo1366_T_ECOLI_1909_HOMtex | hom-L [extracellular space] <=> hom-L [periplasm] | several | - | - | -
ijo1366_T_ECOLI_1757_FRULYStex | frulys [extracellular space] <=> frulys [periplasm] | several | - | - | -
ijo1366_T_ECOLI_1758_FRULYSt2pp | H+ [periplasm] + frulys [periplasm] => H+ [cytosol] + Fructoselysine [cytosol] | several | - | - | -
ijo1366_T_ECOLI_1787_GALURtex | galur [extracellular space] <=> galur [periplasm] | several | - | - | -
ijo1366_T_ECOLI_1788_GALURt2rpp | H+ [periplasm] + galur [periplasm] <=> H+ [cytosol] + galur [cytosol] | several | - | - | -
ijo1366_T_ECOLI_1789_GAMtex | gam [extracellular space] <=> gam [periplasm] | several | - | - | -
ijo1366_T_ECOLI_1790_GAMptspp | Phosphoenolpyruvate [cytosol] + gam [periplasm] => Pyruvate [cytosol] + gam6p [cytosol] | several | - | - | -
ijo1366_T_ECOLI_1804_GLCURtex | Glucuronate [extracellular space] <=> glcur [periplasm] | several | - | - | -
ijo1366_T_ECOLI_1805_GLCURt2rpp | H+ [periplasm] + glcur [periplasm] <=> H+ [cytosol] + glcur [cytosol] | several | - | - | -
ijo1366_T_ECOLI_2028_SO3tex | so3 [extracellular space] <=> so3 [periplasm] | several | - | - | -
ijo1366_T_ECOLI_1908_HIStex | his-L [extracellular space] <=> his-L [periplasm] | several | - | - | -
ijo1366_T_ECOLI_1840_HISt2rpp | H+ [periplasm] + his-L [periplasm] <=> H+ [cytosol] + L-Histidine [cytosol] | several | - | - | -
ijo1366_T_ECOLI_1573_HISabcpp | H2O [cytosol] + ATP [cytosol] + his-L [periplasm] => ADP [cytosol] + Phosphate [cytosol] + H+ [cytosol] + L-Histidine [cytosol] | several | - | - | -
ijo1366_T_ECOLI_1626_PIuabcpp | H2O [cytosol] + ATP [cytosol] + Phosphate [periplasm] => ADP [cytosol] + 2 Phosphate [cytosol] + H+ [cytosol] | several | - | - | -
ijo1366_T_ECOLI_1680_CU2tex | cu2 [extracellular space] <=> cu2 [periplasm] | several | - | - | -
ijo1366_T_ECOLI_1681_CU2tpp | cu2 [periplasm] => cu2 [cytosol] | several | - | - | -
ijo1366_T_ECOLI_1546_CU2abcpp | H2O [cytosol] + ATP [cytosol] + cu2 [cytosol] => ADP [cytosol] + Phosphate [cytosol] + H+ [cytosol] + cu2 [periplasm] | several | - | - | -
ijo1366_T_ECOLI_1811_GLYtex | gly [extracellular space] <=> gly [periplasm] | several | - | - | -
ijo1366_T_ECOLI_1812_GLYt2pp | gly [periplasm] + H+ [periplasm] => Glycine [cytosol] + H+ [cytosol] | several | - | - | -
ijo1366_T_ECOLI_2071_XTSNtex | xtsn [extracellular space] <=> xtsn [periplasm] | several | - | - | -
ijo1366_T_ECOLI_1893_XTSNt2rpp | H+ [periplasm] + xtsn [periplasm] <=> H+ [cytosol] + xtsn [cytosol] | several | - | - | -
ijo1366_T_ECOLI_2067_VALtex | val-L [extracellular space] <=> L-Valine [periplasm] | several | - | - | -
ijo1366_T_ECOLI_1891_VALt2rpp | H+ [periplasm] + L-Valine [periplasm] <=> H+ [cytosol] + L-Valine [cytosol] | several | - | - | -
ijo1366_T_ECOLI_1639_VALabcpp | H2O [cytosol] + ATP [cytosol] + L-Valine [periplasm] => ADP [cytosol] + Phosphate [cytosol] + H+ [cytosol] + L-Valine [cytosol] | several | - | - | -
ijo1366_T_ECOLI_1910_HXAtex | hxa [extracellular space] <=> hxa [periplasm] | several | - | - | -
ijo1366_ECOLI_1533_FACOAL60t2pp_nottransport | ATP [cytosol] + CoA [cytosol] + H+ [periplasm] + hxa [periplasm] => PPi [cytosol] + AMP [cytosol] + H+ [cytosol] + hxcoa [cytosol] | several | - | - | -
ijo1366_T_ECOLI_1842_HEXt2rpp | H+ [periplasm] + hxa [periplasm] <=> H+ [cytosol] + hxa [cytosol] | several | - | - | -
ijo1366_T_ECOLI_1406_2AGPE141tipp | 2agpe141 [periplasm] => 2-Acyl-sn-glycero-3-phosphoethanolamine (n-C14:1) [cytosol] | several | - | - | -
ijo1366_T_ECOLI_1625_PHEMEabcpp | H2O [cytosol] + ATP [cytosol] + Heme [cytosol] => ADP [cytosol] + Phosphate [cytosol] + pheme [periplasm] + H+ [cytosol] | several | - | - | -
ijo1366_T_ECOLI_2005_PHEMEtiex | pheme [periplasm] => pheme [extracellular space] | several | - | - | -
ijo1366_T_ECOLI_1400_23DAPPAtex | 23dappa [extracellular space] <=> 23dappa [periplasm] | several | - | - | -
ijo1366_T_ECOLI_1401_23DAPPAt2pp | H+ [periplasm] + 23dappa [periplasm] => H+ [cytosol] + 2,3-Diaminopropionate [cytosol] | several | - | - | -

Subsystem: Transport